Pathway: Cobalamin transport and metabolism - Shinella sp. XGS7
KEGG pathway shin04980
Organism: Shinella sp. XGS7 (Prokaryotes > Bacteria > Alphaproteobacteria > Shinella)
Projected from a reference pathway through KEGG orthologs, so not all of it need apply to this organism.
Only part of this genome's gene assignments is listed here.
Class: Organismal Systems > Digestive system

[Interactions and regulation (reference wiring, genes placed by orthology)]
  Cobamide coenzyme activates scpA.
  Cobamide coenzyme binds meaB.
  meaB binds scpA.

[Genes]
  scpA (LHJ69_15690): methylmalonyl-CoA mutase [K01847; EC 5.4.99.2]
  meaB (LHJ69_15700): GTPase [K07588; EC 3.6.5.-]
